The Consensus Genome-Scale Metabolic Model of Yeast (hongzhonglu/digital_cell_course): genome-scale metabolic model of Saccharomyces cerevisiae S288C
File BY4741_Unstressed_1784042189_BY91.xml in the GitHub repository hongzhonglu/digital_cell_course.

The model has 2486 reactions, 2253 metabolites and 753 genes. Metabolites by compartment: cytoplasm 710, extracellular 278, mitochondrion 232, endoplasmic reticulum membrane 225, mitochondrial membrane 121, lipid particle 120, cell envelope 106, endoplasmic reticulum 103, peroxisome 78, vacuolar membrane 70, nucleus 62, Golgi 55, Golgi membrane 54, vacuole 39.

Subsystems (reactions, genes):
- Exchange reaction: 273, 0
- Transport [c, e]: 209, 84
- SLIME reaction: 188, 0
- Glycerophospholipid metabolism: 140, 17
- Glycerolipid metabolism: 119, 23
- Transport [c, m]: 106, 22
- Transport [erm, lp]: 78, 0
- Transport [c, erm]: 72, 3
- Purine metabolism: 71, 45
- Pyrimidine metabolism: 54, 31
- Transport [ce, erm]: 52, 1
- Inositol phosphate metabolism: 50, 11
- Transport [c, n]: 49, 0
- Transport [er, g]: 40, 0
- Transport [erm, vm]: 40, 0
- Transport [c, lp]: 34, 0
- Transport [c, v]: 33, 11
- Fatty acid ester pathway: 33, 25
- Transport [erm, gm]: 32, 1
- Transport [c, ce]: 30, 5
- Transport [erm, mm]: 30, 0
- Steroid biosynthesis: 29, 15
- Transport [c, p]: 29, 3
- Transport [c, er]: 27, 3
- Glycolysis / gluconeogenesis: 26, 43
- tRNA metabolism: 25, 26
- Glycine, serine and threonine metabolism: 24, 20
- Valine, leucine and isoleucine metabolism: 22, 11
- Fatty acid biosynthesis: 21, 10
- Cysteine and methionine metabolism: 20, 22
- Complex alcohol metabolism: 20, 15
- Fatty acid degradation: 20, 2
- Biosynthesis of unsaturated fatty acids: 20, 6
- Arginine and proline metabolism: 19, 11
- Phenylalanine, tyrosine and tryptophan biosynthesis: 18, 13
- Nicotinate and nicotinamide metabolism: 14, 12
- Transport [c, vm]: 14, 1
- Transport [c, mm]: 14, 0
- Sulfur metabolism: 13, 12
- Alanine, aspartate and glutamate metabolism: 13, 15
- Pentose phosphate pathway: 13, 19
- Terpenoid backbone biosynthesis: 13, 10
- Glutathione metabolism: 13, 20
- Transport [c, g]: 13, 1
- Porphyrin and chlorophyll metabolism: 12, 21
- Oxidative phosphorylation: 12, 55
- Thiamine metabolism: 12, 8
- Dipeptidases: 12, 3
- Folate biosynthesis: 11, 10
- One carbon pool by folate: 11, 6
- Pyruvate metabolism: 11, 14
- Histidine metabolism: 10, 7
- Riboflavin metabolism: 10, 12
- Tryptophan metabolism: 10, 11
- N-glycan biosynthesis: 10, 20
- Citrate cycle (TCA cycle): 10, 19
- Starch and sucrose metabolism: 9, 22
- Pantothenate and coa biosynthesis: 9, 10
- Tyrosine metabolism: 9, 7
- Growth: 9, 0
- Lysine metabolism: 8, 10
- Alternate carbon metabolism: 8, 4
- Sphingolipid metabolism: 8, 5
- Transport [erm, n]: 8, 0
- Transport [vm, gm]: 8, 0
- Transport [vm, ce]: 8, 0
- Arginine biosynthesis: 7, 6
- Nitrogen metabolism: 7, 3
- Vitamin b6 metabolism: 6, 2
- Phenylalanine metabolism: 6, 9
- Glyoxylate and dicarboxylate metabolism: 6, 2
- Transport [c, gm]: 6, 0
- Pentose and glucuronate interconversions: 5, 1
- Fructose and mannose metabolism: 5, 5
- Galactose metabolism: 5, 2
- Transport [erm, er]: 5, 1
- Transport [p, m]: 5, 0
- Butanoate metabolism: 4, 5
- Beta-alanine metabolism: 4, 3
- Amino sugar and nucleotide sugar metabolism: 4, 6
- Transport [m, mm]: 4, 2
- Ubiquinone and other terpenoid-quinone biosynthesis: 3, 0
- Glycosylphosphatidylinositol (gpi)-anchor biosynthesis: 3, 4
- Biotin metabolism: 2, 1
- Propanoate metabolism: 2, 1
- C5-branched dibasic acid metabolism: 2, 0
- Superoxide metabolism: 2, 2
- Lipoic acid metabolism: 2, 1
- Taurine and hypotaurine metabolism: 2, 0
- Transport [m, v]: 1, 2

Biomass reaction biomass pseudoreaction: 55.3 ATP + 55.3 H2O + lipid + protein + carbohydrate + RNA + DNA + cofactor + ion => 55.3 ADP + biomass + 55.3 H+ + 55.3 phosphate